EMBL GEMs Exiguobacterium aurantiacum DSM 6208: 4 hydroxyphenylacetate catabolism
Organism: Exiguobacterium aurantiacum DSM 6208
7 reactions and 1 gene.
The model file names no subsystems; reactions are grouped by the subsystem or pathway that their identifiers have in BiGG, VMH, KEGG or MetaCyc, so a group may be only a fragment of its pathway.

1. 4 hydroxyphenylacetate 3 monooxygenase FADH2, EC 1.14.14.9
   FADH2 + O2 + 4-Hydroxyphenylacetate -> FAD + H2O + 3-4-Dihydroxyphenylacetate  (cytosol)

2. 3 4 dihydroxyphenylacetate 2 3 dioxygenase, EC 1.13.11.15
   O2 + 3-4-Dihydroxyphenylacetate -> H+ + 2-Hydroxy-5-carboxymethylmuconate-Semialdehyde  (cytosol)

3. 4 carboxy 2 hydroxymuconate 6 semialdehyde dehydrogenase, EC 1.2.1.60
   H2O + NAD+ + 2-Hydroxy-5-carboxymethylmuconate-Semialdehyde -> 2 H+ + NADH + 5-Carboxymethyl-2-hydroxymuconate  (cytosol)

4. 5 carboxymethyl 2 hydroxymuconate delta isomerase, EC 5.3.3.10
   5-Carboxymethyl-2-hydroxymuconate -> 5-Carboxy-2-oxohept-3-enedioate  (cytosol)

5. 5 carboxy 2 oxohept 3 enedioate decarboxylation
   H+ + 5-Carboxy-2-oxohept-3-enedioate -> CO2 + 2-Hydroxyhepta-2-4-dienedioate  (cytosol)
   Genes: WP_024370263.1

6. 2hh24dd hydratase
   H2O + 2-Hydroxyhepta-2-4-dienedioate -> 4-Hydroxy-2-ketopimelate  (cytosol)

7. 4h2kpi Lyase, EC 4.1.2.52
   4-Hydroxy-2-ketopimelate -> Pyruvate + Succinic semialdehyde  (cytosol)